Pathway: Degradation of aromatic compounds - Alteromonas sp. RW2A1
KEGG pathway altr01220
Organism: Alteromonas sp. RW2A1 (Prokaryotes > Bacteria > other Gammaproteobacteria > Alteromonas)
Derived from the reference map by orthology, which does not show that the pathway is active here.
Class: Pathway map

Microorganisms are known to be capable of degrading diverse chemical substances including man-made chemicals in the environment that are mostly aromatic compounds. This diagram illustrates combination patterns of reaction modules for biodegradation of aromatic compounds, consisting of three main types of ring dihydroxylation modules, followed by meta- or ortho-cleavage modules, together with an optional preprocessing module for converting methyl group to carboxyl group on the aromatic ring.

Reactions
Phenol => 4-Hydroxybenzoate. 4-Hydroxybenzoate <=> Phenol + CO2 (R01238, EC 4.1.1.61). Catalysed by flavin prenyltransferase: BM528_00995.
1-Hydroxymethylnaphthalene => 1-Naphthaldehyde. 1-Hydroxymethylnaphthalene + NAD+ <=> 1-Naphthaldehyde + NADH + H+ (R06917, EC 1.1.1.1). Catalysed by S-(hydroxymethyl)glutathione dehydrogenase / alcohol dehydrogenase: BM528_14200.
(2-Naphthyl)methanol => 2-Naphthaldehyde. (2-Naphthyl)methanol + NAD+ <=> 2-Naphthaldehyde + NADH + H+ (R06927, EC 1.1.1.1). Catalysed by S-(hydroxymethyl)glutathione dehydrogenase / alcohol dehydrogenase: BM528_14200.
